# Phosphatidylethanolamine Biosynthesis PE(18:1(9Z)/18:2(9Z,12Z)) (SMP0015266, PW016138)

Organism: Homo sapiens
Category: Metabolite Pathway / Metabolic

## Description
Phosphatidylethanolamines (PE) are a class of phospholipids that incorporate a phosphoric acid headgroup into a diacylglycerol backbone. They are the second most abundant phospholipid in eukaryotic cell membranes, and contrary to phosphatidylcholine, it is concentrated with phosphatidylserine in the cell membrane's inner leaflet. In Homo sapiens, there exist two phosphatidylethanolamine biosynthesis pathways. In the visualization, all enzymes that are dark green in colour are membrane-localized. The first pathway synthesizes phosphatidylethanolamine from ethanolamine via the Kennedy pathway. First, the cytosol-localized enzyme choline/ethanolamine kinase catalyzes the conversion of choline into phosphocholine. Second, choline-phosphate cytidylyltransferase, localized to the endoplasmic reticulum membrane, catalyzes the conversion of phosphocholine to CDP-choline. Last, choline/ethanolaminephosphotransferase catalyzes phosphatidylcholine biosynthesis from CDP-choline. It requires either magnesium or manganese ions as cofactors. Phosphatidylethanolamine is also synthesized from phosphatidylserine at the mitochondrial inner membrane by phosphatidylserine decarboxylase. Phosphatidylserine, itself, is synthesized using a base-exchange reaction with phosphatidylcholine. This reaction is catalyzed by phosphatidylserine synthase which is located in the endoplasmic reticulum membrane.

## Steps
1. Ethanolamine + Adenosine triphosphate => Adenosine diphosphate + Hydrogen Ion + O-Phosphoethanolamine; catalysed by Choline kinase alpha (CHKA); EC 2.7.1.82
2. Cytidine triphosphate + O-Phosphoethanolamine => CDP-Ethanolamine + Pyrophosphate; catalysed by Ethanolamine-phosphate cytidylyltransferase (PCYT2); EC 2.7.7.14
3. CDP-Ethanolamine + DG(18:1(9Z)/18:2(9Z,12Z)/0:0) => Cytidine monophosphate + PE(18:1(9Z)/18:2(9Z,12Z)); catalysed by Choline/ethanolaminephosphotransferase 1 (CEPT1)
4. PC(18:1(9Z)/18:2(9Z,12Z)) + L-Serine => Choline + PS(18:1(9Z)/18:2(9Z,12Z)); catalysed by Phosphatidylserine synthase 1 (PTDSS1); EC 2.7.8.-
5. PS(18:1(9Z)/18:2(9Z,12Z)) => Carbon dioxide + PE(18:1(9Z)/18:2(9Z,12Z)); catalysed by Phosphatidylserine decarboxylase proenzyme (PISD)

## Linked pathways
Phosphatidylcholine Biosynthesis via PC(18:1(9Z)/18:2(9Z,12Z))

## Proteins
Phosphatidylserine synthase 1 (PTDSS1, P48651); Phosphatidylserine decarboxylase proenzyme (PISD, Q9UG56); Ethanolamine-phosphate cytidylyltransferase (PCYT2, Q99447); Choline/ethanolaminephosphotransferase 1 (CEPT1, Q9Y6K0); Choline kinase alpha (CHKA, P35790)

## Metabolites
Adenosine diphosphate; Adenosine triphosphate; CDP-Ethanolamine; Carbon dioxide; Choline; Cytidine monophosphate; Cytidine triphosphate; DG(18:1(9Z)/18:2(9Z,12Z)/0:0); Ethanolamine; Hydrogen Ion; L-Serine; O-Phosphoethanolamine; PC(18:1(9Z)/18:2(9Z,12Z)); PE(18:1(9Z)/18:2(9Z,12Z)); PS(18:1(9Z)/18:2(9Z,12Z)); Pyrophosphate

## References
PMID 22791820, PMID 10893425, PMID 19915674, PMID 1618328, PMID 16554811, PMID 15489334, PMID 9083101, PMID 14702039